Metabolic pathways - Spiribacter roseus (part 6 of 6)
KEGG pathway sros01100
Organism: Spiribacter roseus (Prokaryotes > Bacteria > other Gammaproteobacteria > Spiribacter)
Genes are placed on KEGG's reference pathway by orthology. The organism may not use every step.

Further reactions
2,5-Dioxopentanoate <=> 2-Oxoglutarate. 2,5-Dioxopentanoate + NAD+ + H2O <=> 2-Oxoglutarate + NADH + H+ (R11768, EC 1.2.1.-). Catalysed by alpha-ketoglutaric semialdehyde dehydrogenase: BBH56_04570.
3-Dehydro-L-gulonate <=> 3-Dehydro-L-gulonate 6-phosphate. 3-Dehydro-L-gulonate + ATP <=> 3-Dehydro-L-gulonate 6-phosphate + ADP (R07127, EC 2.7.1.53). Catalysed by L-xylulokinase: BBH56_05280.
L-Xylulose <=> L-Xylulose 5-phosphate. ATP + L-Xylulose <=> ADP + L-Xylulose 5-phosphate (R01901, EC 2.7.1.53). Catalysed by L-xylulokinase: BBH56_05280.
O-Succinyl-L-homoserine <=> L-Homocysteine. O-Succinyl-L-homoserine + Hydrogen sulfide <=> L-Homocysteine + Succinate (R01288, EC 2.5.1.-). Catalysed by O-succinylhomoserine sulfhydrylase: BBH56_06430.
3-Hydroxyanthranilate <=> Cinnavalininate. 2 3-Hydroxyanthranilate + 4 Oxygen <=> Cinnavalininate + 2 Superoxide + 2 Hydrogen peroxide + 2 H+ (R02670, EC 1.11.1.21). Catalysed by catalase-peroxidase: BBH56_05185.
Nicotinate D-ribonucleotide <=> Nicotinate. Nicotinate D-ribonucleotide + Diphosphate + ADP + Orthophosphate <=> Nicotinate + 5-Phospho-alpha-D-ribose 1-diphosphate + ATP + H2O + H+ (R01724, EC 6.3.4.21). Catalysed by nicotinate phosphoribosyltransferase: BBH56_02265.
Nicotinate D-ribonucleotide <=> Deamino-NAD+. Deamino-NAD+ + H2O <=> AMP + Nicotinate D-ribonucleotide (R03004, EC 3.6.1.9). Catalysed by nucleoside triphosphate diphosphatase: BBH56_04080.
Nicotinate D-ribonucleotide <=> Nicotinate D-ribonucleoside. Nicotinate D-ribonucleotide + H2O <=> Nicotinate D-ribonucleoside + Orthophosphate (R03346, EC 3.1.3.5). Catalysed by 5'/3'-nucleotidase: BBH56_04225.
Nicotinate D-ribonucleoside <=> Nicotinate. Nicotinate D-ribonucleoside + Orthophosphate <=> Nicotinate + alpha-D-Ribose 1-phosphate + H+ (R02295, EC 2.4.2.1). Catalysed by purine-nucleoside phosphorylase: BBH56_07335.
NAD+ <=> NADP+. ATP + NAD+ <=> ADP + NADP+ (R00104, EC 2.7.1.23). Catalysed by NAD+ kinase: ppnK (BBH56_04415).
NAD+ <=> NADP+. NADPH + NAD+ <=> NADP+ + NADH (R00112, EC 1.6.1.1). Catalysed by NAD(P) transhydrogenase: BBH56_05885.
NAD+ <=> NADP+. NADPH + NAD+ + H+ <=> NADP+ + NADH + H+ (R13176, EC 7.1.1.1). Catalysed by proton-translocating NAD(P)+ transhydrogenase subunit alpha: BBH56_00395, BBH56_00400; proton-translocating NAD(P)+ transhydrogenase subunit beta: BBH56_00390.
dGDP <=> dGTP. dGTP + Pyruvate <=> dGDP + Phosphoenolpyruvate (R01858, EC 2.7.1.40). Catalysed by pyruvate kinase: BBH56_00855.
dGDP <=> dGMP. ATP + dGMP <=> ADP + dGDP (R02090, EC 2.7.4.8). Catalysed by guanylate kinase: BBH56_00565.
dCDP <=> dCMP. ATP + dCMP <=> ADP + dCDP (R01665, EC 2.7.4.25). Catalysed by CMP/dCMP kinase: BBH56_02620.
L-Alanine <=> D-Alanine (R00401, EC 5.1.1.1). Catalysed by alanine racemase: BBH56_01975.
D-Arginine <=> 5-Guanidino-2-oxopentanoate. D-Arginine + 2-Oxo acid <=> 5-Guanidino-2-oxopentanoate + D-Amino acid (R02924, EC 2.6.1.21). Catalysed by D-alanine transaminase: BBH56_06210.
Indole <=> L-Tryptophan. L-Serine + Indole <=> L-Tryptophan + H2O (R00674, EC 4.2.1.20). Catalysed by tryptophan synthase alpha chain: BBH56_06460; tryptophan synthase beta chain: BBH56_06465; tryptophan synthase beta chain: BBH56_05580.
Pyridoxal phosphate <=> Pyridoxamine phosphate. Pyridoxamine phosphate + H2O + Oxygen <=> Pyridoxal phosphate + Ammonia + Hydrogen peroxide (R00277, EC 1.4.3.5). Catalysed by pyridoxamine 5'-phosphate oxidase: BBH56_02250, BBH56_02710.
Tryptamine <=> Indole-3-acetaldehyde. Tryptamine + H2O + Oxygen <=> Indole-3-acetaldehyde + Ammonia + Hydrogen peroxide (R02173, EC 1.4.3.4). Catalysed by monoamine oxidase: BBH56_05030.
dTTP <=> dTMP. dTTP + H2O <=> dTMP + Diphosphate (R11323, EC 3.6.1.9, 3.6.1.-). Catalysed by nucleoside triphosphate diphosphatase: BBH56_04080; nucleoside triphosphate pyrophosphatase: BBH56_07255.
Thymidine <=> dTMP. dTMP + H2O <=> Thymidine + Orthophosphate (R01569, EC 3.1.3.5). Catalysed by 5'/3'-nucleotidase: BBH56_04225.
Biotin <=> Biotinyl-5'-AMP. ATP + Biotin <=> Diphosphate + Biotinyl-5'-AMP (R01074, EC 6.3.4.15). Catalysed by BirA family transcriptional regulator, biotin operon repressor / biotin---[acetyl-CoA-carboxylase] ligase: BBH56_07760.
Biotinyl-5'-AMP <=> Holo-[carboxylase]. Biotinyl-5'-AMP + Apo-[carboxylase] <=> AMP + Holo-[carboxylase] (R05145, EC 6.3.4.15). Catalysed by BirA family transcriptional regulator, biotin operon repressor / biotin---[acetyl-CoA-carboxylase] ligase: BBH56_07760.
(S)-Ureidoglycine <=> (S)-Ureidoglycolate. (S)-Ureidoglycine + H2O <=> (S)-Ureidoglycolate + Ammonia (R05554, EC 3.5.3.26). Catalysed by (S)-ureidoglycine aminohydrolase: BBH56_09505.
(S)-Ureidoglycolate <=> Urea. (S)-Ureidoglycolate <=> Glyoxylate + Urea (R00776, EC 4.3.2.3). Catalysed by ureidoglycolate lyase: BBH56_09510.
Urea <=> Urea-1-carboxylate. ATP + Urea + HCO3- <=> ADP + Orthophosphate + Urea-1-carboxylate (R00774, EC 6.3.4.6). Catalysed by urea/guanidine carboxylase: BBH56_00795.
Urea-1-carboxylate <=> CO2. Urea-1-carboxylate + H2O <=> 2 CO2 + 2 Ammonia (R00005, EC 3.5.1.54). Catalysed by allophanate hydrolase: BBH56_00790.
Urea <=> HCO3-. Urea + 2 H2O <=> HCO3- + 2 Ammonia (R13420, EC 3.5.1.5). Catalysed by urease subunit alpha: BBH56_04920; urease subunit beta: BBH56_04925; urease subunit gamma: BBH56_04930.
HCO3- <=> CO2. HCO3- + H+ <=> CO2 + H2O (R10092, EC 4.2.1.1). Catalysed by carbonic anhydrase: BBH56_02995.
4a-Hydroxytetrahydrobiopterin <=> Dihydrobiopterin. 4a-Hydroxytetrahydrobiopterin <=> Dihydrobiopterin + H2O (R04734, EC 4.2.1.96). Catalysed by 4a-hydroxytetrahydrobiopterin dehydratase: BBH56_04075.
Tetrahydrobiopterin <=> 7,8-Dihydrobiopterin. Tetrahydrobiopterin + NADP+ <=> 7,8-Dihydrobiopterin + NADPH + H+ (R11765, EC 1.5.1.3). Catalysed by dihydrofolate reductase: BBH56_08430.
O-Acetyl-L-serine <=> S-Sulfo-L-cysteine. O-Acetyl-L-serine + Thiosulfate <=> S-Sulfo-L-cysteine + Acetate (R03132, EC 2.5.1.144). Catalysed by S-sulfo-L-cysteine synthase (O-acetyl-L-serine-dependent): BBH56_03725.
Tyramine <=> 4-Hydroxyphenylacetaldehyde. Tyramine + H2O + Oxygen <=> 4-Hydroxyphenylacetaldehyde + Ammonia + Hydrogen peroxide (R02382, EC 1.4.3.4). Catalysed by monoamine oxidase: BBH56_05030.
D-Galactaro-1,4-lactone <=> 5-Dehydro-4-deoxy-D-glucarate (R10847, EC 5.5.1.27). Catalysed by D-galactarolactone cycloisomerase: BBH56_04565.
Molybdoenzyme molybdenum cofactor <=> Guanylyl molybdenum cofactor. Molybdoenzyme molybdenum cofactor + GTP <=> Guanylyl molybdenum cofactor + Diphosphate (R11581, EC 2.7.7.77). Catalysed by molybdenum cofactor guanylyltransferase: BBH56_05705.
Sarcosine <=> Betaine. 2 S-Adenosyl-L-methionine + Sarcosine <=> 2 S-Adenosyl-L-homocysteine + Betaine (R10061, EC 2.1.1.157). Catalysed by sarcosine/dimethylglycine N-methyltransferase: BBH56_02800.
Dopamine <=> 3,4-Dihydroxyphenylacetaldehyde. Dopamine + H2O + Oxygen <=> 3,4-Dihydroxyphenylacetaldehyde + Ammonia + Hydrogen peroxide (R04300, EC 1.4.3.4). Catalysed by monoamine oxidase: BBH56_05030.
3-Methoxytyramine <=> 3-Methoxy-4-hydroxyphenylacetaldehyde. 3-Methoxytyramine + H2O + Oxygen <=> 3-Methoxy-4-hydroxyphenylacetaldehyde + Hydrogen peroxide + Ammonia (R04890, EC 1.4.3.4). Catalysed by monoamine oxidase: BBH56_05030.
Propanoate <=> Propanoyl-CoA. ATP + Propanoate + CoA <=> AMP + Diphosphate + Propanoyl-CoA (R00925, EC 6.2.1.1, 6.2.1.17). Catalysed by acetyl-CoA synthetase: BBH56_02470; propionyl-CoA synthetase: prpE (BBH56_03790).
D-Tagatose 6-phosphate <=> D-Tagatose 1,6-bisphosphate. D-Tagatose 6-phosphate + ATP <=> D-Tagatose 1,6-bisphosphate + ADP (R03236, EC 2.7.1.11). Catalysed by ATP-dependent phosphofructokinase / diphosphate-dependent phosphofructokinase: BBH56_07900.
myo-Inositol 4-phosphate <=> myo-Inositol. myo-Inositol 4-phosphate + H2O <=> myo-Inositol + Orthophosphate (R01186, EC 3.1.3.25). Catalysed by myo-inositol-1(or 4)-monophosphatase: BBH56_02175.
L-Noradrenaline <=> 3,4-Dihydroxymandelaldehyde. L-Noradrenaline + H2O + Oxygen <=> 3,4-Dihydroxymandelaldehyde + Ammonia + Hydrogen peroxide (R02532, EC 1.4.3.4). Catalysed by monoamine oxidase: BBH56_05030.
3,4-Dihydroxymandelaldehyde <=> L-Adrenaline. L-Adrenaline + H2O + Oxygen <=> 3,4-Dihydroxymandelaldehyde + Methylamine + Hydrogen peroxide (R02919, EC 1.4.3.4). Catalysed by monoamine oxidase: BBH56_05030.
L-Metanephrine <=> 3-Methoxy-4-hydroxyphenylglycolaldehyde. L-Metanephrine + H2O + Oxygen <=> 3-Methoxy-4-hydroxyphenylglycolaldehyde + Hydrogen peroxide + Methylamine (R04894, EC 1.4.3.4). Catalysed by monoamine oxidase: BBH56_05030.
L-Normetanephrine <=> 3-Methoxy-4-hydroxyphenylglycolaldehyde. L-Normetanephrine + H2O + Oxygen <=> 3-Methoxy-4-hydroxyphenylglycolaldehyde + Ammonia + Hydrogen peroxide (R04893, EC 1.4.3.4). Catalysed by monoamine oxidase: BBH56_05030.
Creatinine <=> Creatine. Creatinine + H2O <=> Creatine (R01884, EC 3.5.2.10). Catalysed by creatinine amidohydrolase: BBH56_06065.
L-Glutamate 5-semialdehyde <=> L-Glutamate. L-Glutamate 5-semialdehyde + NAD+ + H2O <=> L-Glutamate + NADH + H+ (R00245, EC 1.2.1.88). Catalysed by RHH-type transcriptional regulator, proline utilization regulon repressor / proline dehydrogenase / delta 1-pyrroline-5-carboxylate dehydrogenase: BBH56_09435.
3'-Phosphoadenylyl sulfate <=> Adenylyl sulfate. 3'-Phosphoadenylyl sulfate + H2O <=> Adenylyl sulfate + Orthophosphate (R00508, EC 3.1.3.7). Catalysed by 3'(2'), 5'-bisphosphate nucleotidase: BBH56_08445.
sn-Glycerol 3-phosphate <=> Glycerone phosphate. sn-Glycerol 3-phosphate + NAD+ <=> Glycerone phosphate + NADH + H+ (R00842, EC 1.1.1.94). Catalysed by glycerol-3-phosphate dehydrogenase (NAD(P)+): BBH56_08730.
sn-Glycerol 3-phosphate <=> Glycerone phosphate. sn-Glycerol 3-phosphate + NADP+ <=> Glycerone phosphate + NADPH + H+ (R00844, EC 1.1.1.94). Catalysed by glycerol-3-phosphate dehydrogenase (NAD(P)+): BBH56_08730.
sn-Glycerol 3-phosphate <=> Glycerol. ATP + Glycerol <=> ADP + sn-Glycerol 3-phosphate (R00847, EC 2.7.1.30). Catalysed by glycerol kinase: BBH56_08085.
sn-Glycerol 3-phosphate <=> Glycerone phosphate. sn-Glycerol 3-phosphate + FAD <=> Glycerone phosphate + FADH2 (R00848, EC 1.1.5.3). Catalysed by glycerol-3-phosphate dehydrogenase: BBH56_05285, BBH56_08075.
sn-Glycerol 3-phosphate <=> 1-Acyl-sn-glycerol 3-phosphate. Acyl phosphate + sn-Glycerol 3-phosphate <=> 1-Acyl-sn-glycerol 3-phosphate + Orthophosphate (R12241, EC 2.3.1.275). Catalysed by acyl phosphate:glycerol-3-phosphate acyltransferase: BBH56_09135.
CDP-diacylglycerol <=> Phosphatidylglycerophosphate. CDP-diacylglycerol + sn-Glycerol 3-phosphate <=> CMP + Phosphatidylglycerophosphate (R01801, EC 2.7.8.5). Catalysed by CDP-diacylglycerol---glycerol-3-phosphate 3-phosphatidyltransferase: BBH56_03765.
Cardiolipin <=> Phosphatidylglycerol. 2 Phosphatidylglycerol <=> Cardiolipin + Glycerol (R07390, EC 2.7.8.-). Catalysed by cardiolipin synthase A/B: BBH56_06255.
D-Glucose 6-phosphate <=> D-Glucose. ATP + D-Glucose <=> ADP + D-Glucose 6-phosphate (R00299, EC 2.7.1.2). Catalysed by glucokinase: BBH56_03245.
D-Glucose 6-phosphate <=> D-Fructose 6-phosphate (R00771, EC 5.3.1.9). Catalysed by glucose-6-phosphate isomerase: BBH56_01830.
D-Ornithine <=> 5-Amino-2-oxopentanoic acid. D-Ornithine + 2-Oxo acid <=> 5-Amino-2-oxopentanoic acid + D-Amino acid (R02459, EC 2.6.1.21). Catalysed by D-alanine transaminase: BBH56_06210.
Glutathione <=> Cys-Gly. Glutathione + H2O <=> Cys-Gly + L-Glutamate (R00494, EC 3.4.19.13). Catalysed by gamma-glutamyltranspeptidase / glutathione hydrolase: BBH56_02815.
Glutathione <=> (5-L-Glutamyl)-L-amino acid. Glutathione + L-Amino acid <=> Cys-Gly + (5-L-Glutamyl)-L-amino acid (R01262, EC 2.3.2.2). Catalysed by gamma-glutamyltranspeptidase / glutathione hydrolase: BBH56_02815.
R-S-Glutathione <=> R-S-Cysteinylglycine. R-S-Glutathione + H2O <=> R-S-Cysteinylglycine + L-Glutamate (R03916, EC 2.3.2.2). Catalysed by gamma-glutamyltranspeptidase / glutathione hydrolase: BBH56_02815.
Glutathione disulfide <=> Glutathione. 2 Glutathione + NADP+ <=> Glutathione disulfide + NADPH + H+ (R00115, EC 1.8.1.7). Catalysed by glutathione reductase (NADPH): BBH56_00440.
Glutathione disulfide <=> Glutathione. Hydrogen peroxide + 2 Glutathione <=> Glutathione disulfide + 2 H2O (R00274, EC 1.11.1.9). Catalysed by glutathione peroxidase: BBH56_08250.
Tetrathionate <=> Thiosulfate. Tetrathionate + 2 e- <=> 2 Thiosulfate (R10150). Catalysed by tetrathionate reductase subunit A: BBH56_05685; tetrathionate reductase subunit B: BBH56_05695; tetrathionate reductase subunit C: BBH56_05690.
(R)-Malate <=> Pyruvate. (R)-Malate + NAD+ <=> Pyruvate + CO2 + NADH + H+ (R00215, EC 1.1.1.83). Catalysed by tartrate dehydrogenase/decarboxylase / D-malate dehydrogenase: BBH56_09345.
4-Hydroxy-2-oxoglutarate <=> Glyoxylate. 4-Hydroxy-2-oxoglutarate <=> Pyruvate + Glyoxylate (R00470, EC 4.1.3.42). Catalysed by 2-dehydro-3-deoxyphosphogluconate aldolase / (4S)-4-hydroxy-2-oxoglutarate aldolase: BBH56_03265.
L-Asparagine <=> L-Aspartate. L-Asparagine + H2O <=> L-Aspartate + Ammonia (R00485, EC 3.5.1.1). Catalysed by L-asparaginase: BBH56_04945.
Formamide <=> Ammonia. Formamide + H2O <=> Formate + Ammonia (R00524, EC 3.5.1.49). Catalysed by formamidase: BBH56_04495.
ITP <=> IMP. ITP + H2O <=> IMP + Diphosphate (R00720, EC 3.6.1.66). Catalysed by XTP/dITP diphosphohydrolase: BBH56_00555; nucleoside triphosphate diphosphatase: BBH56_04080.
ITP <=> IDP. ATP + IDP <=> ADP + ITP (R00722, EC 2.7.4.6). Catalysed by nucleoside-diphosphate kinase: BBH56_02205.
Ethanol <=> Acetaldehyde. Ethanol + NADP+ <=> Acetaldehyde + NADPH + H+ (R00746, EC 1.1.1.2). Catalysed by alcohol dehydrogenase (NADP+): BBH56_04605.
D-Ribose <=> D-Ribose 5-phosphate. ATP + D-Ribose <=> ADP + D-Ribose 5-phosphate (R01051, EC 2.7.1.15). Catalysed by ribokinase: BBH56_01285.
ADP-ribose <=> D-Ribose 5-phosphate. ADP-ribose + H2O <=> AMP + D-Ribose 5-phosphate (R01054, EC 3.6.1.13, 3.6.1.-). Catalysed by ADP-ribose diphosphatase: nudF (BBH56_03740).
O-Acetyl-L-homoserine <=> L-Homocysteine. O-Acetyl-L-homoserine + Hydrogen sulfide <=> L-Homocysteine + Acetate (R01287, EC 2.5.1.49). Catalysed by O-acetylhomoserine (thiol)-lyase: BBH56_01205.
Acyl-[acyl-carrier protein] <=> trans-2,3-Dehydroacyl-[acyl-carrier protein]. Acyl-[acyl-carrier protein] + NADP+ <=> trans-2,3-Dehydroacyl-[acyl-carrier protein] + NADPH + H+ (R01404, EC 1.3.1.10). Catalysed by enoyl-[acyl-carrier protein] reductase I: BBH56_02080, BBH56_04815.
Cob(I)alamin <=> Cobamide coenzyme. ATP + Cob(I)alamin <=> Triphosphate + Cobamide coenzyme (R01492, EC 2.5.1.17). Catalysed by cob(I)alamin adenosyltransferase: BBH56_00175, BBH56_07890.
Deoxycytidine <=> dCMP. dCMP + H2O <=> Deoxycytidine + Orthophosphate (R01664, EC 3.1.3.5). Catalysed by 5'/3'-nucleotidase: BBH56_04225.
Pyridoxal <=> Pyridoxamine. Pyridoxamine + H2O + Oxygen <=> Pyridoxal + Ammonia + Hydrogen peroxide (R01710, EC 1.4.3.5). Catalysed by pyridoxamine 5'-phosphate oxidase: BBH56_02250, BBH56_02710.
Pyridoxal <=> Pyridoxine. Pyridoxine + Oxygen <=> Pyridoxal + Hydrogen peroxide (R01711, EC 1.4.3.5). Catalysed by pyridoxamine 5'-phosphate oxidase: BBH56_02250, BBH56_02710.
(R)-S-Lactoylglutathione <=> (R)-Lactate. (R)-S-Lactoylglutathione + H2O <=> Glutathione + (R)-Lactate (R01736, EC 3.1.2.6). Catalysed by hydroxyacylglutathione hydrolase: BBH56_06315.
O-Acetyl-L-homoserine <=> L-Homoserine. Acetyl-CoA + L-Homoserine <=> CoA + O-Acetyl-L-homoserine (R01776, EC 2.3.1.31). Catalysed by homoserine O-acetyltransferase/O-succinyltransferase: BBH56_00725.
O-Acetyl-L-homoserine <=> L-Homocysteine. O-Acetyl-L-homoserine + Thiosulfate + Thioredoxin + H+ <=> L-Homocysteine + Sulfite + Thioredoxin disulfide + Acetate (R02026). Catalysed by O-acetylhomoserine (thiol)-lyase: BBH56_01205.
N-Methylhistamine <=> Methylimidazole acetaldehyde. N-Methylhistamine + H2O + Oxygen <=> Methylimidazole acetaldehyde + Ammonia + Hydrogen peroxide (R04674, EC 1.4.3.4). Catalysed by monoamine oxidase: BBH56_05030.
Nicotinamide-beta-riboside <=> Nicotinamide. Nicotinamide-beta-riboside + Orthophosphate <=> Nicotinamide + alpha-D-Ribose 1-phosphate (R02294, EC 2.4.2.1). Catalysed by purine-nucleoside phosphorylase: BBH56_07335.
Nicotinamide-beta-riboside <=> Nicotinamide D-ribonucleotide. Nicotinamide D-ribonucleotide + H2O <=> Nicotinamide-beta-riboside + Orthophosphate (R02323, EC 3.1.3.5). Catalysed by 5'/3'-nucleotidase: BBH56_04225.
Nicotinamide D-ribonucleotide <=> NAD+. NAD+ + H2O <=> AMP + Nicotinamide D-ribonucleotide (R00103, EC 3.6.1.9). Catalysed by nucleoside triphosphate diphosphatase: BBH56_04080.
Nicotinamide D-ribonucleotide <=> NAD+. ATP + Nicotinamide D-ribonucleotide <=> Diphosphate + NAD+ (R00137, EC 2.7.7.18). Catalysed by nicotinate-nucleotide adenylyltransferase: BBH56_07270.
Nicotinamide D-ribonucleotide <=> Nicotinate D-ribonucleotide. Nicotinamide D-ribonucleotide + H2O <=> Nicotinate D-ribonucleotide + Ammonia (R02322, EC 3.5.1.42). Catalysed by nicotinamide-nucleotide amidase: BBH56_03410.
Deoxyuridine <=> dUMP. dUMP + H2O <=> Deoxyuridine + Orthophosphate (R02102, EC 3.1.3.5). Catalysed by 5'/3'-nucleotidase: BBH56_04225.
Deoxyuridine <=> Uracil. Deoxyuridine + Orthophosphate <=> Uracil + 2-Deoxy-D-ribose 1-phosphate (R02484, EC 2.4.2.1). Catalysed by purine-nucleoside phosphorylase: BBH56_07335.
(R)-S-Lactoylglutathione <=> Methylglyoxal. (R)-S-Lactoylglutathione <=> Glutathione + Methylglyoxal (R02530, EC 4.4.1.5). Catalysed by lactoylglutathione lyase: BBH56_04650, BBH56_08090.
beta-D-Fructose 6-phosphate <=> alpha-D-Glucose 6-phosphate. alpha-D-Glucose 6-phosphate <=> beta-D-Fructose 6-phosphate (R02740, EC 5.3.1.9). Catalysed by glucose-6-phosphate isomerase: BBH56_01830.
2-Deoxy-D-ribose 5-phosphate <=> Deoxyribose. 2-Deoxy-D-ribose 5-phosphate + ADP <=> Deoxyribose + ATP (R02750, EC 2.7.1.15). Catalysed by ribokinase: BBH56_01285.
3-Oxoacyl-[acyl-carrier protein] <=> (3R)-3-Hydroxyacyl-[acyl-carrier protein]. (3R)-3-Hydroxyacyl-[acyl-carrier protein] + NADP+ <=> 3-Oxoacyl-[acyl-carrier protein] + NADPH + H+ (R02767, EC 1.1.1.100). Catalysed by 3-oxoacyl-[acyl-carrier protein] reductase: BBH56_03025, fabG.
(3R)-3-Hydroxyacyl-[acyl-carrier protein] <=> trans-2,3-Dehydroacyl-[acyl-carrier protein]. (3R)-3-Hydroxyacyl-[acyl-carrier protein] <=> trans-2,3-Dehydroacyl-[acyl-carrier protein] + H2O (R10208, EC 4.2.1.59). Catalysed by 3-hydroxyacyl-[acyl-carrier protein] dehydratase / trans-2-decenoyl-[acyl-carrier protein] isomerase: BBH56_03820; 3-hydroxyacyl-[acyl-carrier-protein] dehydratase: BBH56_04300.
UDP-N-acetylmuramoyl-L-alanine <=> UDP-N-acetylmuramoyl-L-alanyl-D-glutamate. ATP + UDP-N-acetylmuramoyl-L-alanine + D-Glutamate <=> ADP + Orthophosphate + UDP-N-acetylmuramoyl-L-alanyl-D-glutamate (R02783, EC 6.3.2.9). Catalysed by UDP-N-acetylmuramoylalanine--D-glutamate ligase: BBH56_06855.
UDP-N-acetylmuramoyl-L-alanyl-gamma-D-glutamyl-L-lysine <=> UDPMurNAc(oyl-L-Ala-D-gamma-Glu-L-Lys-D-Ala-D-Ala). ATP + UDP-N-acetylmuramoyl-L-alanyl-gamma-D-glutamyl-L-lysine + D-Alanyl-D-alanine <=> ADP + Orthophosphate + UDPMurNAc(oyl-L-Ala-D-gamma-Glu-L-Lys-D-Ala-D-Ala) (R04573, EC 6.3.2.10). Catalysed by UDP-N-acetylmuramoyl-tripeptide--D-alanyl-D-alanine ligase: BBH56_06865.
UDPMurNAc(oyl-L-Ala-D-gamma-Glu-L-Lys-D-Ala-D-Ala) <=> MurAc(oyl-L-Ala-D-gamma-Glu-L-Lys-D-Ala-D-Ala)-diphospho-undecaprenol. UDPMurNAc(oyl-L-Ala-D-gamma-Glu-L-Lys-D-Ala-D-Ala) + di-trans,poly-cis-Undecaprenyl phosphate <=> UMP + MurAc(oyl-L-Ala-D-gamma-Glu-L-Lys-D-Ala-D-Ala)-diphospho-undecaprenol (R05629, EC 2.7.8.13). Catalysed by phospho-N-acetylmuramoyl-pentapeptide-transferase: BBH56_06860.
MurAc(oyl-L-Ala-D-gamma-Glu-L-Lys-D-Ala-D-Ala)-diphospho-undecaprenol <=> Undecaprenyl-diphospho-N-acetylmuramoyl-(N-acetylglucosamine)-L-alanyl-gamma-D-glutamyl-L-lysyl-D-alanyl-D-alanine. MurAc(oyl-L-Ala-D-gamma-Glu-L-Lys-D-Ala-D-Ala)-diphospho-undecaprenol + UDP-N-acetyl-alpha-D-glucosamine <=> Undecaprenyl-diphospho-N-acetylmuramoyl-(N-acetylglucosamine)-L-alanyl-gamma-D-glutamyl-L-lysyl-D-alanyl-D-alanine + UDP (R05662, EC 2.4.1.227). Catalysed by UDP-N-acetylglucosamine--N-acetylmuramyl-(pentapeptide) pyrophosphoryl-undecaprenol N-acetylglucosamine transferase: BBH56_06845.
XTP <=> Xanthosine 5'-phosphate. XTP + H2O <=> Xanthosine 5'-phosphate + Diphosphate (R02720, EC 3.6.1.66). Catalysed by XTP/dITP diphosphohydrolase: BBH56_00555.
5-Hydroxyindoleacetaldehyde <=> Serotonin. Serotonin + H2O + Oxygen <=> 5-Hydroxyindoleacetaldehyde + Ammonia + Hydrogen peroxide (R02908, EC 1.4.3.4). Catalysed by monoamine oxidase: BBH56_05030.
Pantetheine <=> Pantetheine 4'-phosphate. ATP + Pantetheine <=> ADP + Pantetheine 4'-phosphate (R02971, EC 2.7.1.33). Catalysed by type III pantothenate kinase: BBH56_07755.
UDP-N-acetylmuramoyl-L-alanine <=> UDP-N-acetylmuramate. ATP + UDP-N-acetylmuramate + L-Alanine <=> ADP + Orthophosphate + UDP-N-acetylmuramoyl-L-alanine (R03193, EC 6.3.2.8). Catalysed by UDP-N-acetylmuramate--alanine ligase: BBH56_06840.
3'-AMP <=> Adenosine. 3'-AMP + H2O <=> Adenosine + Orthophosphate (R01562, EC 3.1.3.6). Catalysed by 5'/3'-nucleotidase: BBH56_04225.
3'-UMP <=> Uridine. 3'-UMP + H2O <=> Uridine + Orthophosphate (R01877, EC 3.1.3.6). Catalysed by 5'/3'-nucleotidase: BBH56_04225.
Cyanate <=> Carbamate. Cyanate + H+ + HCO3- <=> CO2 + Carbamate (R03546, EC 4.2.1.104). Catalysed by cyanate lyase: BBH56_04700.
Carbamate <=> Carbamoyl phosphate. ATP + Carbamate <=> ADP + Carbamoyl phosphate (R01395, EC 6.3.5.5). Catalysed by carbamoyl-phosphate synthase large subunit: BBH56_02285; carbamoyl-phosphate synthase small subunit: BBH56_02280.
L-Selenocysteine <=> L-Alanine + Hydrogen selenide. L-Selenocysteine + Reduced acceptor <=> Hydrogen selenide + L-Alanine + Acceptor (R03599, EC 4.4.1.16). Catalysed by cysteine desulfurase / selenocysteine lyase: BBH56_03290.
Aminoacetone <=> Methylglyoxal. Aminoacetone + H2O + Oxygen <=> Methylglyoxal + Ammonia + Hydrogen peroxide (R02529, EC 1.4.3.4). Catalysed by monoamine oxidase: BBH56_05030.
Phylloquinone <=> Phylloquinol. Phylloquinone + NADH + H+ <=> Phylloquinol + NAD+ (R03816, EC 1.6.5.2). Catalysed by NAD(P)H dehydrogenase (quinone): BBH56_01675, BBH56_08140.
Glutaminyl-tRNA <=> L-Glutamyl-tRNA(Gln). Glutaminyl-tRNA + L-Glutamate + Orthophosphate + ADP <=> L-Glutamyl-tRNA(Gln) + L-Glutamine + ATP + H2O (R03905, EC 6.3.5.7). Catalysed by aspartyl-tRNA(Asn)/glutamyl-tRNA(Gln) amidotransferase subunit A: BBH56_07145; aspartyl-tRNA(Asn)/glutamyl-tRNA(Gln) amidotransferase subunit B: gatB (BBH56_07140); aspartyl-tRNA(Asn)/glutamyl-tRNA(Gln) amidotransferase subunit C: BBH56_07150.
3'-CMP <=> Cytidine. 3'-CMP + H2O <=> Cytidine + Orthophosphate (R02370, EC 3.1.3.6). Catalysed by 5'/3'-nucleotidase: BBH56_04225.
trans-3-Hydroxy-L-proline <=> 1-Pyrroline-2-carboxylate. trans-3-Hydroxy-L-proline <=> 1-Pyrroline-2-carboxylate + H2O (R04374, EC 4.2.1.77). Catalysed by trans-L-3-hydroxyproline dehydratase: BBH56_05340.
5-Hydroxykynurenamine <=> 4,6-Dihydroxyquinoline. 5-Hydroxykynurenamine + H2O + Oxygen <=> 4,6-Dihydroxyquinoline + Ammonia + Hydrogen peroxide + H2O (R04908, EC 1.4.3.4). Catalysed by monoamine oxidase: BBH56_05030.
L-Selenocystathionine <=> Selenohomocysteine. L-Selenocystathionine + H2O <=> Selenohomocysteine + Ammonia + Pyruvate (R04941, EC 4.4.1.13). Catalysed by cysteine-S-conjugate beta-lyase: BBH56_08535.
Selenohomocysteine <=> L-Selenomethionine. Selenohomocysteine + 5-Methyltetrahydropteroyltri-L-glutamate <=> L-Selenomethionine + Tetrahydropteroyltri-L-glutamate (R09365, EC 2.1.1.13). Catalysed by 5-methyltetrahydrofolate--homocysteine methyltransferase: BBH56_01450.
Guanosine 3'-phosphate <=> Guanosine. Guanosine 3'-phosphate + H2O <=> Guanosine + Orthophosphate (R02148, EC 3.1.3.6). Catalysed by 5'/3'-nucleotidase: BBH56_04225.
Ethanol <=> Acetaldehyde. Ethanol + 2 Ferricytochrome c <=> 2 Ferrocytochrome c + Acetaldehyde + 2 H+ (R05198, EC 1.1.2.8). Catalysed by alcohol dehydrogenase (cytochrome c): BBH56_05680.
Chloroacetaldehyde <=> 2-Chloroethanol. 2-Chloroethanol + 2 Ferricytochrome c <=> Chloroacetaldehyde + 2 Ferrocytochrome c + 2 H+ (R05285, EC 1.1.2.8). Catalysed by alcohol dehydrogenase (cytochrome c): BBH56_05680.
Chloroacetic acid <=> Glycolate. Chloroacetic acid + H2O <=> Glycolate + Hydrochloric acid (R05287, EC 3.8.1.2). Catalysed by 2-haloacid dehalogenase: BBH56_02960.
(R,R)-Tartaric acid <=> 2-Hydroxy-3-oxosuccinate. (R,R)-Tartaric acid + NAD+ <=> 2-Hydroxy-3-oxosuccinate + NADH + H+ (R06180, EC 1.1.1.93). Catalysed by tartrate dehydrogenase/decarboxylase / D-malate dehydrogenase: BBH56_09345.
(S)-2-Aminobutanoate <=> 2-Oxobutanoate. (S)-2-Aminobutanoate + 2-Oxoglutarate <=> 2-Oxobutanoate + L-Glutamate (R10991, EC 2.6.1.42). Catalysed by branched-chain amino acid aminotransferase: BBH56_09220.
(S)-2-Aminobutanoate <=> gamma-L-Glutamyl-L-2-aminobutyrate. ATP + L-Glutamate + (S)-2-Aminobutanoate <=> ADP + Orthophosphate + gamma-L-Glutamyl-L-2-aminobutyrate (R10993, EC 6.3.2.2). Catalysed by glutamate---cysteine ligase: BBH56_03365.
gamma-L-Glutamyl-L-2-aminobutyrate <=> Ophthalmate. ATP + gamma-L-Glutamyl-L-2-aminobutyrate + Glycine <=> ADP + Orthophosphate + Ophthalmate (R10994, EC 6.3.2.3). Catalysed by glutathione synthase: BBH56_00775.
H. pylori KDO2-lipid IVA <=> Stearoyl-KDO2-lipid IVA. Octadecanoyl-[acyl-carrier protein] + H. pylori KDO2-lipid IVA <=> Stearoyl-KDO2-lipid IVA + Acyl-carrier protein (R12193, EC 2.3.1.-). Catalysed by Kdo2-lipid IVA lauroyltransferase/acyltransferase: BBH56_09230, BBH56_09275.
Acyl-[acyl-carrier protein] <=> Acyl phosphate. Acyl-[acyl-carrier protein] + Orthophosphate <=> Acyl phosphate + Acyl-carrier protein (R12240, EC 2.3.1.274). Catalysed by phosphate acyltransferase: BBH56_03955.
Acyl-[acyl-carrier protein] + Malonyl-[acyl-carrier protein] <=> 3-Oxoacyl-[acyl-carrier protein] + CO2 + Acyl-carrier protein (R02768, EC 2.3.1.179, 2.3.1.41). Catalysed by 3-oxoacyl-[acyl-carrier-protein] synthase I: BBH56_03815; 3-oxoacyl-[acyl-carrier-protein] synthase II: BBH56_03930.

Other genes on the map
BBH56_07745: hypothetical protein [K00404; EC 7.1.1.9]
BBH56_07740: cytochrome-c oxidase [K00405]
BBH56_06940: ubiquinol-cytochrome c reductase iron-sulfur subunit [K00411; EC 7.1.1.8]
BBH56_06935: cytochrome B [K00412]
BBH56_06930: cytochrome C [K00413]
BBH56_08615: F0F1 ATP synthase subunit A [K02108]
BBH56_08605: F0F1 ATP synthase subunit B [K02109]
BBH56_08610: F0F1 ATP synthase subunit C [K02110]
BBH56_08595: F0F1 ATP synthase subunit alpha [K02111; EC 7.1.2.2, 7.2.2.1]
BBH56_08585: F0F1 ATP synthase subunit beta [K02112; EC 7.1.2.2, 7.2.2.1]
BBH56_08600: F0F1 ATP synthase subunit delta [K02113]
BBH56_08580: F0F1 ATP synthase subunit epsilon [K02114]
BBH56_08590: F0F1 ATP synthase subunit gamma [K02115]
BBH56_00620: cytochrome c oxidase subunit I [K02274; EC 7.1.1.9]
BBH56_00615: cytochrome c oxidase subunit II [K02275; EC 7.1.1.9]
BBH56_00625: MFS transporter [K02276; EC 7.1.1.9]
BBH56_09270: lipopolysaccharide heptosyltransferase II [K02843; EC 2.4.99.24]
BBH56_08290: hypothetical protein [K02847; EC 2.4.99.26]
BBH56_06875: cell division protein [K03587; EC 3.4.16.4]
BBH56_00520: peptidase [K05366; EC 2.4.99.28, 3.4.16.4]
BBH56_07170: penicillin-binding protein 2 [K05515; EC 3.4.16.4]
BBH56_07190: serine-type D-Ala-D-Ala carboxypeptidase [K07258; EC 3.4.16.4]

Modules complete in this genome
Valine/isoleucine biosynthesis, pyruvate => valine / 2-oxobutanoate => isoleucine (M00019)
Serine biosynthesis, glycerate-3P => serine (M00020)
Shikimate pathway, phosphoenolpyruvate + erythrose-4P => chorismate (M00022)
Tryptophan biosynthesis, chorismate => tryptophan (M00023)
GABA (gamma-Aminobutyrate) shunt (M00027)
Riboflavin biosynthesis, plants and bacteria, GTP => riboflavin/FMN/FAD (M00125)
Tetrahydrofolate biosynthesis, GTP => THF (M00126)
Histidine biosynthesis, PRPP => histidine (M00026)
Ornithine biosynthesis, glutamate => ornithine (M00028)
De novo purine biosynthesis, PRPP + glutamine => IMP (M00048)
Adenine ribonucleotide biosynthesis, IMP => ADP,ATP (M00049)
Guanine ribonucleotide biosynthesis, IMP => GDP,GTP (M00050)
Pyrimidine ribonucleotide biosynthesis, UMP => UDP/UTP,CDP/CTP (M00052)
beta-Oxidation, acyl-CoA synthesis (M00086)
ADP-LDmanHep biosynthesis, sedoheptulose-7P => ADP-LDmanHep (M00064)
NADH:quinone oxidoreductase, prokaryotes (M00144)
Succinate dehydrogenase, prokaryotes (M00149)
Citrate cycle, first carbon oxidation, oxaloacetate => 2-oxoglutarate (M00010)
Citrate cycle, second carbon oxidation, 2-oxoglutarate => oxaloacetate (M00011)
Glyoxylate cycle (M00012)
Glycolysis, core module involving three-carbon compounds (M00002)
PRPP biosynthesis, ribose-5P => PRPP (M00005)
Glycolysis (Embden-Meyerhof pathway), glucose => pyruvate (M00001)
NAD biosynthesis, aspartate => quinolinate => NAD (M00115)
Glutathione biosynthesis, glutamate => glutathione (M00118)
Pentose phosphate pathway, non-oxidative phase, fructose-6P => ribose-5P (M00007)
Entner-Doudoroff pathway, glucose-6P => glyceraldehyde-3P + pyruvate (M00008)
Citrate cycle (TCA cycle, Krebs cycle) (M00009)
Proline biosynthesis, glutamate => proline (M00015)
Lysine biosynthesis, succinyl-DAP pathway, aspartate => lysine (M00016)
Threonine biosynthesis, aspartate => homoserine => threonine (M00018)
Coenzyme A biosynthesis, pantothenate => CoA (M00120)
Heme biosynthesis, plants and bacteria, glutamate => heme (M00121)
Lycopene biosynthesis, geranylgeranyl-PP => lycopene (M00097)
Cytochrome bc1 complex respiratory unit (M00151)
Cytochrome c oxidase, prokaryotes (M00155)
UDP-Glc biosynthesis, Glc => UDP-Glc (M00549)
Betaine biosynthesis, choline => betaine (M00555)
Isoleucine biosynthesis, threonine => 2-oxobutanoate => isoleucine (M00570)
F-type ATPase, prokaryotes and chloroplasts (M00157)
Leucine biosynthesis, 2-oxoisovalerate => 2-oxoisocaproate (M00432)
Fatty acid biosynthesis, initiation (M00082)
Fatty acid biosynthesis, elongation (M00083)
CAM (Crassulacean acid metabolism), dark (M00168)
Pyruvate oxidation, pyruvate => acetyl-CoA (M00307)
Phosphatidylcholine (PC) biosynthesis, PE => PC (M00091)
Phosphatidylethanolamine (PE) biosynthesis, PA => PS => PE (M00093)
Arginine biosynthesis, ornithine => arginine (M00844)
Siroheme biosynthesis, glutamyl-tRNA => siroheme (M00846)
Lipoic acid biosynthesis, plants and bacteria, octanoyl-ACP => dihydrolipoyl-E2/H (M00881)
Proline degradation, proline => glutamate (M00970)
UDP-GlcNAc biosynthesis, prokaryotes, Fru-6P => UDP-GlcNAc (M00909)
UDP-MurNAc biosynthesis, Fru-6P => UDP-MurNAc (M00995)
UDP-GlcA/GalA biosynthesis, UDP-Glc => UDP-GlcA => UDP-GalA (M00999)
UDP-MurNAc biosynthesis, anhMurNAc => UDP-MurNAc (M00996)
Methylcitrate cycle (M00982)
GDP-Man biosynthesis, Fru-6P => GDP-Man (M01000)

Related pathways
Glycolysis / Gluconeogenesis; Citrate cycle (TCA cycle); Pentose phosphate pathway; Pentose and glucuronate interconversions; Fructose and mannose metabolism; Galactose metabolism; Ascorbate and aldarate metabolism; Fatty acid biosynthesis; Fatty acid degradation; Ubiquinone and other terpenoid-quinone biosynthesis; Oxidative phosphorylation; Arginine biosynthesis; Purine metabolism; Pyrimidine metabolism; Alanine, aspartate and glutamate metabolism; Glycine, serine and threonine metabolism; Monobactam biosynthesis; Cysteine and methionine metabolism; Valine, leucine and isoleucine degradation; Valine, leucine and isoleucine biosynthesis; Lysine biosynthesis; Lysine degradation; Arginine and proline metabolism; Carbapenem biosynthesis; Histidine metabolism; Tyrosine metabolism; Phenylalanine metabolism; Tryptophan metabolism; Phenylalanine, tyrosine and tryptophan biosynthesis; Novobiocin biosynthesis; beta-Alanine metabolism; Taurine and hypotaurine metabolism; Selenocompound metabolism; Cyanoamino acid metabolism; D-Amino acid metabolism; Glutathione metabolism; Starch and sucrose metabolism; Amino sugar and nucleotide sugar metabolism; Streptomycin biosynthesis; Lipopolysaccharide biosynthesis; O-Antigen nucleotide sugar biosynthesis; Exopolysaccharide biosynthesis; Peptidoglycan biosynthesis; Teichoic acid biosynthesis; Glycerolipid metabolism; Inositol phosphate metabolism; Glycerophospholipid metabolism; Pyruvate metabolism; Chloroalkane and chloroalkene degradation; Glyoxylate and dicarboxylate metabolism; Propanoate metabolism; Butanoate metabolism; C5-Branched dibasic acid metabolism; One carbon pool by folate; Methane metabolism; Carbon fixation by Calvin cycle; Other carbon fixation pathways; Thiamine metabolism; Riboflavin metabolism; Vitamin B6 metabolism; Nicotinate and nicotinamide metabolism; Pantothenate and CoA biosynthesis; Biotin metabolism; Lipoic acid metabolism; Folate biosynthesis; Atrazine degradation; Porphyrin metabolism; Terpenoid backbone biosynthesis; Carotenoid biosynthesis; Nitrogen metabolism; Sulfur metabolism; Biosynthesis of various plant secondary metabolites
